Phenylalanine metabolism in Escherichia coli O111 H str 11128
Subsystem of AGORA2 Escherichia coli O111 H str 11128, a genome-scale metabolic model of Escherichia coli O111 H str 11128, version 2.01. It holds 25 reactions and 28 genes.

- 3-hydroxycinnamic acid + H+ + NADH + O2 → 2,3-dihydroxicinnamic acid + H2O + NAD+ in the cytosol. 3-hydroxycinnamate hydroxylase (EC 1.14.13.-), encoded by ECO111_RS01970.
- 3-(3-hydroxy-phenyl)propionate + H+ + NADH + O2 → 3-(2,3-Dihydroxyphenyl)propanoate + H2O + NAD+ in the cytosol. 3-(3-hydroxy-phenyl)propionate hydroxylase (EC 1.14.13.-), encoded by ECO111_RS01970.
- trans-Cinnamate + H+ + NADH + O2 → cis-3-(3-carboxyethenyl)-3,5-cyclohexadiene-1,2-diol + NAD+ in the cytosol. Cinnamate dioxygenase (EC 1.14.12.19, 1.14.12.-), encoded by ECO111_RS17025 or ECO111_RS17030.
- cis-3-(3-carboxyethenyl)-3,5-cyclohexadiene-1,2-diol + NAD+ → 2,3-dihydroxicinnamic acid + H+ + NADH in the cytosol. 2,3-dihydroxycinnamate dehydrogenase (EC 1.3.1.87), encoded by ECO111_RS17040.
- D-Erythrose 4-phosphate + H2O + Phosphoenolpyruvate → 2-Dehydro-3-deoxy-D-arabino-heptonate 7-phosphate + phosphate in the cytosol. 3-deoxy-D-arabino-heptulosonate 7-phosphate synthetase (EC 4.1.2.15), encoded by unknown gene and (ECO111_RS11380 or ECO111_RS04035 or ECO111_RS17370) and unknown gene.
- 2-Dehydro-3-deoxy-D-arabino-heptonate 7-phosphate → 3-Dehydroquinate + phosphate in the cytosol. 3-dehydroquinate synthase (EC 4.2.3.4), encoded by ECO111_RS21960.
- 3-Dehydroquinate → 3-Dehydroshikimate + H2O in the cytosol. 3-dehydroquinate dehydratase, irreversible (EC 4.2.1.10), encoded by ECO111_RS11315.
- 3-Dehydroshikimate + H+ + NADPH ⇌ NADP+ + Shikimate in the cytosol. shikimate dehydrogenase (EC 1.1.1.25), encoded by ECO111_RS21480 or ECO111_RS11310.
- ATP + Shikimate → ADP + H+ + Shikimate 5-phosphate in the cytosol. shikimate kinase (EC 2.7.1.71), encoded by 585396.4.4341_1.peg.
- Phosphoenolpyruvate + Shikimate 5-phosphate ⇌ 5-O-(1-Carboxyvinyl)-3-phosphoshikimate + phosphate in the cytosol. 3-phosphoshikimate 1-carboxyvinyltransferase (EC 2.5.1.19), encoded by 585396.4.1017_6.peg.
- 5-O-(1-Carboxyvinyl)-3-phosphoshikimate → chorismate + phosphate in the cytosol. chorismate synthase (EC 4.2.3.5), encoded by 585396.4.3171_9.peg.
- chorismate → Prephenate in the cytosol. chorismate mutase (EC 5.4.99.5), encoded by 585396.4.3426_10_13.peg or 585396.4.3427_10_23.peg or 585396.4.508_10.peg.
- L-Arogenate + Oxaloacetate ⇌ L-aspartate + Prephenate in the cytosol. L-arogenate:2-oxoglutarate aminotransferase (EC 2.6.1.57), encoded by 585396.4.1037_21.peg or 585396.4.1903_21.peg or 585396.4.2839_20.peg or 585396.4.5127_16.peg or 585396.4.5424_21.peg.
- H+ + Prephenate → CO2 + H2O + keto-phenylpyruvate in the cytosol. prephenate dehydratase (EC 4.2.1.51), encoded by 585396.4.3426_10_13.peg.
- 2-Oxoglutarate + L-phenylalanine ⇌ L-glutamate + keto-phenylpyruvate in the cytosol. Phenylalanine Transaminase (EC 2.6.1.1, 2.6.1.42, 2.6.1.5, 2.6.1.57, 2.6.1.58, 2.6.1.9), encoded by 585396.4.1037_21.peg or 585396.4.1903_21.peg or 585396.4.2839_20.peg or 585396.4.5127_16.peg or 585396.4.5424_21.peg.
- H2O + 2-Hydroxy-6-oxonona-2,4-diene-1,9-dioate → H+ + 2-Oxopent-4-enoate + Succinate in the cytosol. 2-hydroxy-6-ketonona-2,4-dienedioic acid hydrolase (EC 3.7.1.-), encoded by ECO111_RS01980.
- H2O + 2-Oxopent-4-enoate → 4-Hydroxy-2-oxopentanoate in the cytosol. 2-oxopent-4-enoate hydratase (EC 4.2.1.80), encoded by ECO111_RS01985.
- 4-Hydroxy-2-oxopentanoate → Acetaldehyde + Pyruvate in the cytosol. 4-hydroxy-2-oxopentanoate aldolase (EC 4.1.3.39), encoded by ECO111_RS01995.
- H2O + 2-hydroxy-6-ketononatrienedioate → Fumarate + H+ + 2-Oxopent-4-enoate in the cytosol. 2-hydroxy-6-ketononotrienedioate hydrolase (EC 3.7.1.14), encoded by ECO111_RS01980.
- H+ + Melilotate + NADH + O2 → 3-(2,3-Dihydroxyphenyl)propanoate + H2O + NAD+ in the cytosol. Melilotate 3-monooxygenase (EC 1.14.13.4), encoded by ECO111_RS01970.
- ATP + CoA + phenylacetate → AMP + phenylacetyl-CoA(4-) + Diphosphate in the cytosol. Phenylacetate Coenzyme A Ligase (EC 6.2.1.30), encoded by ECO111_RS09440.
- H2O + O2 + phenylacetyl-CoA(4-) → cis-dihydrodiol derivative of phenylacetyl-CoA in the cytosol. predicted multicomponent oxygenase/reductase subunit for phenylacetic acid degradation (EC 1.14.13.149), no gene assigned.
- CoA + cis-dihydrodiol derivative of phenylacetyl-CoA + H2O → Acetyl-CoA + 3-hydroxyadipyl-CoA in the cytosol. Beta-ketoadipyl-CoA thiolase (EC 2.3.1.16), no gene assigned.
- H+ + NADH + O2 + Phenylpropanoate → cis-3-(3-carboxyethyl)-3,5-cyclohexadiene-1,2-diol + NAD+ in the cytosol. Phenylpropanoate Dioxygenase (EC 1.14.12.19), encoded by ECO111_RS17025 or ECO111_RS17030 or (ECO111_RS17035 and ECO111_RS17045).
- cis-3-(3-carboxyethyl)-3,5-cyclohexadiene-1,2-diol + NAD+ → 3-(2,3-Dihydroxyphenyl)propanoate + H+ + NADH in the cytosol. 2,3-dihydroxyphenylpropionate dehydrogenase (EC 1.3.1.87), encoded by ECO111_RS17040.

Genes: ECO111_RS01970, 585396.4.3426_10_13.peg, 585396.4.3427_10_23.peg, 585396.4.508_10.peg, 585396.4.3171_9.peg, ECO111_RS17025, ECO111_RS17030, ECO111_RS11380, ECO111_RS04035, ECO111_RS17370, ECO111_RS17040, ECO111_RS21960, ECO111_RS11315, ECO111_RS01980, ECO111_RS01995, 585396.4.1037_21.peg, 585396.4.1903_21.peg, 585396.4.2839_20.peg, 585396.4.5127_16.peg, 585396.4.5424_21.peg, ECO111_RS01985, ECO111_RS09440, ECO111_RS17035, ECO111_RS17045, 585396.4.1017_6.peg, ECO111_RS21480, ECO111_RS11310, 585396.4.4341_1.peg